Androgen metabolism in Homo sapiens
Subsystem of blankName (saracardoso/Metabolic_Models), a genome-scale metabolic model of Homo sapiens. It holds 29 reactions and 23 genes.

reaction | equation | compartment | EC | gene rule | PMID
MAR01945 | H+ + NADPH + O2 + pregnenolone -> 17alpha-hydroxypregnenolone + H2O + NADP+ | endoplasmic reticulum | 1.14.99.9 | CYP17A1 | - Closed in the default model.
MAR01960 | 17alpha-hydroxypregnenolone + NADPH + O2 -> acetate + dehydroepiandrosterone + H2O + NADP+ | endoplasmic reticulum | 1.14.99.- | CYP17A1 or BCO2 | 7578007, 10049998, 7578007, 10049998 Closed in the default model.
MAR01968 | dehydroepiandrosterone + NAD+ -> 5-androstene-3,17-dione + H+ + NADH | endoplasmic reticulum | 1.1.1.145 | HSD3B1 or HSD3B2 | - Closed in the default model.
MAR01971 | 5-androstene-3,17-dione + H+ + NAD+ -> 4-androstene-3,17-dione + NADH | endoplasmic reticulum | 5.3.3.1 | HSD3B1 or HSD3B2 | 2243100, 9536209 Closed in the default model.
MAR01974 | 4-androstene-3,17-dione + H+ + NADPH -> NADP+ + testosterone | endoplasmic reticulum | 1.1.1.62, 1.1.1.64 | HSD17B6 or HSD17B2 or HSD17B1 or HSD17B3 or HSD17B7 or HSD17B12 or AKR1C3 or HSD17B11 or HSD17B8 | 10049998 Closed in the default model.
MAR01977 | H+ + NADPH + testosterone -> 5-alpha-dihydrotestosterone + NADP+ | endoplasmic reticulum | 1.3.1.22 | SRD5A3 or SRD5A1 or SRD5A2 | 2339109, 1944596, 9208814, 17986282, 9536209 Closed in the default model.
MAR02015 | 4-androstene-3,17-dione + H+ + NADPH <-> 5alpha-androstane-3,17-dione + NADP+ | endoplasmic reticulum | 1.3.1.22 | SRD5A3 or SRD5A1 or SRD5A2 | -
MAR02017 | 5alpha-androstane-3,17-dione + H+ + NADH -> androsterone + NAD+ | endoplasmic reticulum | 1.1.1.209, 1.1.1.213, 1.1.1.50 | AKR1C2 or AKR1C1 or AKR1C3 or AKR1C4 | - Closed in the default model.
MAR02019 | 5alpha-androstane-3,17-dione + H+ + NADPH -> androsterone + NADP+ | endoplasmic reticulum | 1.1.1.209, 1.1.1.213, 1.1.1.50 | AKR1C2 or AKR1C1 or AKR1C3 or AKR1C4 | - Closed in the default model.
MAR02020 | androsterone sulfate + H2O <-> androsterone + H+ + sulfate | cytosol | 3.1.6.2 | STS | 2969800
MAR02025 | 5-alpha-dihydrotestosterone + H+ + sulfate -> 5alpha-dihydrotestosterone-sulfate + H2O | cytosol | 3.1.6.2 | STS | 11886493 Closed in the default model.
MAR01944 | H+ + NADPH + O2 + pregnenolone -> 17alpha-hydroxypregnenolone + H2O + NADP+ | cytosol | 1.14.99.9 | CYP17A1 | 10406467
MAR01958 | 17alpha-hydroxypregnenolone + 2 H+ + 2 NADPH + O2 -> acetaldehyde + dehydroepiandrosterone + 2 H2O + 2 NADP+ | cytosol | 4.1.2.30 | CYP17A1 | 10406467, 9536209 Closed in the default model.
MAR01967 | dehydroepiandrosterone + NAD+ -> 5-androstene-3,17-dione + H+ + NADH | cytosol | 1.1.1.145 | HSD3B1 or HSD3B2 | -
MAR01970 | 5-androstene-3,17-dione + H+ + NAD+ -> 4-androstene-3,17-dione + NADH | cytosol | 5.3.3.1 | HSD3B1 or HSD3B2 | 2243100, 9536209
MAR01973 | 4-androstene-3,17-dione + H+ + NADPH -> NADP+ + testosterone | cytosol | 1.1.1.62, 1.1.1.64 | HSD17B6 or HSD17B2 or HSD17B1 or HSD17B3 or HSD17B7 or HSD17B12 or AKR1C3 or HSD17B11 or HSD17B8 | 2197970, 8547185, 8075637, 9536209, 10049998 Closed in the default model.
MAR01976 | H+ + NADPH + testosterone -> 5-alpha-dihydrotestosterone + NADP+ | cytosol | 1.3.1.22 | SRD5A3 or SRD5A1 or SRD5A2 | 2339109, 1944596, 9208814, 17986282, 9536209 Closed in the default model.
MAR01978 | 5-alpha-dihydrotestosterone + H+ + NADPH <-> 5alpha-androstane-3alpha,17beta-diol + NADP+ | cytosol | 1.1.1.50 | AKR1C4 | 11134149, 10487690
MAR02014 | 4-androstene-3,17-dione + H+ + NADPH <-> 5alpha-androstane-3,17-dione + NADP+ | cytosol | 1.3.1.3, 1.3.99.6 | AKR1D1 | -
MAR02016 | 5alpha-androstane-3,17-dione + H+ + NADH -> androsterone + NAD+ | cytosol | 1.1.1.209, 1.1.1.213, 1.1.1.50 | AKR1C2 or AKR1C1 or AKR1C3 or AKR1C4 | - Closed in the default model.
MAR02018 | 5alpha-androstane-3,17-dione + H+ + NADPH -> androsterone + NADP+ | cytosol | 1.1.1.209, 1.1.1.213, 1.1.1.50 | AKR1C2 or AKR1C1 or AKR1C3 or AKR1C4 | - Closed in the default model.
MAR01969 | dehydroepiandrosterone + PAPS -> dehydroepiandrosterone sulfate + H+ + PAP | cytosol | 2.8.2.4 | SULT1E1 | 7589785, 10049998 Closed in the default model.
MAR01959 | 17alpha-hydroxypregnenolone + NADPH + O2 -> acetate + dehydroepiandrosterone + H2O + NADP+ | cytosol | 1.14.99.- | CYP17A1 or BCO2 | 7578007, 10049998, 7578007, 10049998 Closed in the default model.
MAR01962 | 17alpha-hydroxypregnenolone + PAPS -> 17alpha-hydroxypregnenolone sulfate + H+ + PAP | cytosol | 2.8.2.2 | SULT2B1 | 1606923, 10049998
MAR01963 | 17alpha-hydroxypregnenolone sulfate + H2O -> 17alpha-hydroxypregnenolone + H+ + sulfate | cytosol | 3.1.6.2 | STS | 1606923, 10049998 Closed in the default model.
MAR01982 | 17alpha-hydroxypregnenolone + NAD+ -> H+ + NADH + pregn-5-ene-3,20-dione-17-ol | cytosol | 1.1.1.145 | HSD3B1 or HSD3B2 | 2243100, 2770297, 1944309, 12832414 Closed in the default model.
MAR01983 | pregn-5-ene-3,20-dione-17-ol -> 17alpha-hydroxyprogesterone | cytosol | 5.3.3.1 | HSD3B1 or HSD3B2 | 2243100 Closed in the default model.
MAR01952 | PAPS + pregnenolone -> H+ + PAP + pregnenolone sulfate | cytosol | 2.8.2.2 | SULT2B1 | -
MAR01953 | H2O + pregnenolone sulfate -> H+ + pregnenolone + sulfate | cytosol | 3.1.6.2 | STS | 10049998, 1606923 Closed in the default model.

Genes: CYP17A1, SULT2B1, STS, BCO2, HSD3B1, HSD3B2, SULT1E1, HSD17B6, HSD17B2, HSD17B1, HSD17B3, HSD17B7, HSD17B12, AKR1C3, HSD17B11, HSD17B8, SRD5A3, SRD5A1, SRD5A2, AKR1C4, AKR1D1, AKR1C2, AKR1C1